One subsystem of EMBL GEMs Rubrobacter aplysinae RV113, a genome-scale metabolic model of Rubrobacter aplysinae RV113: 10 reactions and 10 genes.
The model file names no subsystems; reactions are grouped by the subsystem or pathway that their identifiers have in BiGG, VMH, KEGG or MetaCyc, so a group may be only a fragment of its pathway.

- L-Arginine + H2O → Urea + L Ornithine in the cytosol. Arginase (EC 3.5.3.1), encoded by WP_047864430.1.
- Carbamoyl phosphate + L Ornithine ⇌ L-Citrulline + H+ + Phosphate in the cytosol. Ornithine carbamoyltransferase (EC 2.1.3.3), encoded by WP_084709441.1.
- N2-Acetyl-L-ornithine + L-Glutamate ⇌ N-Acetyl-L-glutamate + L Ornithine in the cytosol. Ornithine transacetylase (EC 2.3.1.35), encoded by WP_084709413.1.
- (R)-2,3-Dihydroxy-3-methylpentanoate → H2O + R 2 Oxo 3 methylpentanoate in the cytosol. Dihydroxy acid dehydratase  2 3 dihydroxy 3 methylpentanoate, no gene assigned.
- H2O + L-Isoleucine + NAD+ ⇌ H+ + NADH + Ammonium + R 2 Oxo 3 methylpentanoate in the cytosol. Isoleucine dehydrogenase (EC 1.4.1.20, 1.4.1.9), encoded by WP_084709406.1.
- NAD+ + 3-Hydroxy-2-methylpropanoate → H+ + NADH + 2R 2 Methyl 3 oxopropanoate in the cytosol. 3 hydroxyisobutyrate dehydrogenase, encoded by WP_084709324.1.
- L-Glutamate + 3-(Imidazol-4-yl)-2-oxopropyl phosphate → 2-Oxoglutarate + H+ + L-Histidinol phosphate in the cytosol. Histidinol phosphate transaminase (EC 2.6.1.9), encoded by WP_047866449.1 or WP_053057506.1.
- CoA + NAD+ + S Methylmalonate semialdehyde → CO2 + NADH + Propanoyl-CoA in the cytosol. Methylmalonate semialdehyde dehydrogenase  acylating, encoded by WP_047866731.1.
- H+ + H2O + 1-(5-Phosphoribosyl)-AMP → 1-(5-Phosphoribosyl)-5-[(5-phosphoribosylamino)methylideneamino]imidazole-4-carboxamide in the cytosol. Phosphoribosyl AMP cyclohydrolase (EC 3.5.4.19), encoded by WP_047863936.1.
- L-Cysteine + H2O → H+ + Hydrogen sulfide + Ammonium + Pyruvate in the cytosol. Tryptophanase  L cysteine (EC 4.4.1.1, 4.4.1.28, 4.4.1.8), encoded by WP_084709214.1.

Subsystem: Amino acids and related molecules